AGORA2 Escherichia coli 88 0221: Citric acid cycle
Organism: Escherichia coli 88 0221
24 reactions and 37 genes.

1. aconitase (half-reaction A, Citrate hydro-lyase), EC 4.2.1.3
   Citrate <-> cis-Aconitate + H2O  (cytosol)
   Genes: BD07_RS22020 or (BD07_RS15075 and BD07_RS15075)
   MetaNetX MNXR443

2. aconitase (half-reaction B, Isocitrate hydro-lyase), EC 4.2.1.3
   cis-Aconitate + H2O <-> Isocitrate  (cytosol)
   Genes: BD07_RS22020 or (BD07_RS15075 and BD07_RS15075)
   MetaNetX MNXR30609

3. isocitrate dehydrogenase NAD irreversible
   Isocitrate + NAD+ -> 2-Oxoglutarate + CO2 + NADH  (cytosol)

4. 2-oxoglutarate dehydrogenase, EC 1.2.4.2
   2-Oxoglutarate + H+ + Thiamine diphosphate -> 3-Carboxy-1-hydroxypropyl-ThPP + CO2  (cytosol)
   Genes: 1005397.3.1036_11.peg or 1005397.3.1037_12.peg or 1005397.3.367_13.peg
   MetaNetX MNXR70375

5. 3-Carboxy-1-hydroxypropyl-ThPP:lipoamide, EC 1.2.4.2
   3-Carboxy-1-hydroxypropyl-ThPP + lipoamide <-> S-Succinyldihydrolipoamide + Thiamine diphosphate  (cytosol)
   Genes: 1005397.3.1036_11.peg or 1005397.3.1037_12.peg or 1005397.3.367_13.peg
   MetaNetX MNXR79613

6. Isocitrate Dehydrogenase (NADP), EC 1.1.1.42
   Isocitrate + NADP+ -> 2-Oxoglutarate + CO2 + NADPH  (cytosol)
   Genes: 1005397.3.1603_7.peg

7. Isocitrate lyase, EC 4.1.3.1
   Isocitrate -> glyoxylate + Succinate  (cytosol)
   Genes: 1005397.3.4895_41.peg
   MetaNetX MNXR31733

8. succinate dehydrogenase
   FAD + Succinate -> FADH2 + Fumarate  (cytosol)

9. fumarate reductase, EC 1.3.99.1
   Fumarate + Menaquinol 8 -> Menaquinone 8 + Succinate  (cytosol)
   Genes: 1005397.3.5068_26.peg or 1005397.3.5069_24.peg
   MetaNetX MNXR26704

10. succinate dehydrogenase (irreversible) (menaquinone8)
   Menaquinone 8 + Succinate -> Fumarate + Menaquinol 8  (cytosol)
   Genes: 1005397.3.1031_29.peg or 1005397.3.1032_33.peg

11. fumarate reductase, EC 1.3.99.1
   2-Demethylmenaquinol 8 + Fumarate -> 2-Demethylmenaquinone 8 + Succinate  (cytosol)
   Genes: 1005397.3.5068_26.peg or 1005397.3.5069_24.peg
   MetaNetX MNXR69006

12. succinate dehydrogenase (irreversible), EC 1.3.5.2
   Ubiquinone-8 + Succinate -> Fumarate + Ubiquinol-8  (cytosol)
   Genes: 1005397.3.1031_29.peg or 1005397.3.1032_33.peg
   MetaNetX MNXR69008

13. fumarate reductase, EC 1.3.99.1
   Fumarate + Ubiquinol-8 -> Ubiquinone-8 + Succinate  (cytosol)

14. succinyl-CoA synthetase (ADP-forming), EC 6.2.1.5
   ATP + CoA + Succinate <-> ADP + phosphate + Succinyl-CoA  (cytosol)
   Genes: 1005397.3.1038_21.peg or 1005397.3.1039_20.peg
   MetaNetX MNXR4958

15. succinyl-CoA:enzyme N6-(dihydrolipoyl)lysine S-succinyltransferase, irreversible
   dihydrolipoamide + Succinyl-CoA -> S-Succinyldihydrolipoamide + CoA  (cytosol)
   Genes: 1005397.3.1036_11.peg or 1005397.3.1037_12.peg or 1005397.3.367_13.peg

16. Fumarase, EC 4.2.1.2
   Fumarate + H2O <-> L-malate  (cytosol)
   Genes: 1005397.3.1043_37.peg or 1005397.3.2135_36.peg or 1005397.3.2136_34.peg or 1005397.3.5037_35.peg or 1005397.3.5055_36.peg
   Rhea 12463; KEGG R01082; MetaNetX MNXR99705

17. (S)-Malate:FAD oxidoreductase, irreversible
   FAD + L-malate -> FADH2 + Oxaloacetate  (cytosol)
   Genes: BD07_RS10035 or WP_000758066.1

18. Malate Dehydrogenase, EC 1.1.1.299, 1.1.1.37
   L-malate + NAD+ <-> H+ + NADH + Oxaloacetate  (cytosol)
   Genes: 1005397.3.4031_38.peg
   Rhea 21435; KEGG R00342; MetaNetX MNXR101439

19. ITP oxaloacetate carboxy lyase adding ITP phosphoenolpyruvate forming, irreversible
   ITP(3-) + Oxaloacetate -> CO2 + IDP(3-) + Phosphoenolpyruvate  (cytosol)
   Genes: BD07_RS03020

20. Oxaloacetate synthase, reversible, EC 2.3.3.1, 2.3.3.3, 4.1.3.7
   Citrate + CoA + H+ <-> Acetyl-CoA + H2O + Oxaloacetate  (cytosol)
   Genes: 1005397.3.1029.peg
   MetaNetX MNXR1298

21. phosphoenolpyruvate carboxykinase, EC 4.1.1.49
   ATP + Oxaloacetate -> ADP + CO2 + Phosphoenolpyruvate  (cytosol)
   Genes: BD07_RS04360 or BD07_RS04355

22. malic enzyme (NAD), EC 1.1.1.38
   L-malate + NAD+ -> CO2 + NADH + Pyruvate  (cytosol)
   Genes: WP_000433455.1 or BD07_RS14285
   MetaNetX MNXR3470

23. Citrate Lyase, EC 4.1.3.6
   Citrate -> Acetate + Oxaloacetate  (cytosol)
   Genes: BD07_RS19475 or BD07_RS19480 or BD07_RS19470
   Rhea 10763; KEGG R00362; MetaNetX MNXR96731

24. succinate dehyrdogenase, EC 1.3.99.1
   FADH2 + Ubiquinone-8 <-> FAD + Ubiquinol-8  (cytosol)
   Genes: ((BD07_RS18995 or BD07_RS00230) and (BD07_RS19000 or BD07_RS00225 or WP_000775540.1)) or BD07_RS0124350 or BD07_RS19005
   MetaNetX MNXR84240

Genes: 1005397.3.1036_11.peg, 1005397.3.1037_12.peg, 1005397.3.367_13.peg, BD07_RS22020, BD07_RS15075, BD07_RS19475, BD07_RS19480, BD07_RS19470, 1005397.3.5068_26.peg, 1005397.3.5069_24.peg, 1005397.3.1043_37.peg, 1005397.3.2135_36.peg, 1005397.3.2136_34.peg, 1005397.3.5037_35.peg, 1005397.3.5055_36.peg, 1005397.3.1603_7.peg, 1005397.3.4895_41.peg, BD07_RS10035, WP_000758066.1, 1005397.3.4031_38.peg, WP_000433455.1, BD07_RS14285, BD07_RS03020, 1005397.3.1029.peg, BD07_RS04360, BD07_RS04355, BD07_RS18995, BD07_RS00230, BD07_RS19000, BD07_RS00225, WP_000775540.1, BD07_RS0124350, BD07_RS19005, 1005397.3.1031_29.peg, 1005397.3.1032_33.peg, 1005397.3.1038_21.peg, 1005397.3.1039_20.peg